1260222.3 (emmamglass/PATHGENN): Thiamine metabolism
Organism: Chlamydia trachomatis IU824
4 reactions and 3 genes.
The model file names no subsystems; reactions are grouped by the subsystem or pathway that their identifiers have in BiGG, VMH, KEGG or MetaCyc, so a group may be only a fragment of its pathway.
Gene identifiers with a prefix, such as ctrd:SOTOND1_00349, appear to be sequence matches in KEGG and can belong to other species.

1. 1-Deoxy-D-Xylulose-5-Phosphate Synthase (rxn27845_c), EC 2.2.1.7
   Pyruvate + H+ + Glyceraldehyde3-phosphate → 1-deoxy-D-xylulose5-phosphate + CO2  (cytosol)
   Genes: ctrd:SOTOND1_00349

2. Thiamin Diphosphate Phosphohydrolase (rxn31790_c), EC 3.6.1.15
   H2O + TPP ⇌ Phosphate + H+ + Thiamine phosphate  (cytosol)
   Genes: psuu:Psuf_007680

3. Rxnqt-4191.D (rxn33098_c), EC 3.1.3.-, 3.1.3.100, 3.1.3.2
   Thiamine phosphate + H2O → Thiamin + Phosphate + H+  (cytosol)
   Genes: psuu:Psuf_007680

4. glycine oxidase (rxn07295_c), EC 1.4.3.19
   Glycine → Iminoglycine + 2 H+  (cytosol)
   Genes: req:REQ_39050